irrev_iPiccel954_patched_WT_Air (pnnl/p_celeri_GEM): Exchange and demand reactions
Organism: an organism or community that the file does not name
24 reactions.

Boundary reactions, extracellular space, leaves the system: H+; H2O; O2; CO2; Bicarbonate; Urea; btn; thm; Nicotinamide.

Boundary reactions, extracellular space, enters the system: H+; H2O; Phosphate; Sulfate; Fe2+; Fe3+; Magnesium; photon (380 to 750 nm, visible spectrum); O2; CO2; Bicarbonate; Urea; btn; thm; Nicotinamide.